Lactobacillus fermentum strain DSM 20055 (Tjmoutinho/Lactobacillus): Propanoate metabolism
Organism: Limosilactobacillus fermentum
8 reactions and 9 genes.
The model file names no subsystems; reactions are grouped by the subsystem or pathway that their identifiers have in BiGG, VMH, KEGG or MetaCyc, so a group may be only a fragment of its pathway.

reaction | equation | compartment | EC | gene rule | PMID
rxn00678_c: (S)-2-Methyl-3-oxopropanoyl-CoA:pyruvate carboxyltransferase | Pyruvate + D-methylmalonyl-CoA ⇌ Oxaloacetate + Propionyl-CoA | cytosol | 2.1.3.1 | 1613__SBML_DOT(SBML_DOT__peg_._847 | -
rxn00258_c: Malonyl-CoA:pyruvate carboxytransferase | Pyruvate + Malonyl-CoA ⇌ Acetyl-CoA + Oxaloacetate | cytosol | 2.1.3.1 | 1613__SBML_DOT(SBML_DOT__peg_._847 | -
rxn00670_c: propanoyl-CoA:phosphate propanoyltransferase | Phosphate + Propionyl-CoA ⇌ CoA + Propionyl phosphate | cytosol | 2.3.1.-, 2.3.1.222, 2.3.1.8 | 1613__SBML_DOT(SBML_DOT__peg_._661 | -
rxn00985_c: ATP:propanoate phosphotransferase | ATP + Propionate ⇌ ADP + Propionyl phosphate | cytosol | 2.7.2.1, 2.7.2.15 | 1613__SBML_DOT(SBML_DOT__peg_._1853 | -
rxn00532_c: 3-oxopropanoate:NADP+ oxidoreductase (CoA-malonylating) | NADP + CoA + 3-Oxopropanoate ⇌ NADPH + H+ + Malonyl-CoA | cytosol | 1.2.1.-, 1.2.1.18, 1.2.1.75 | 1613__SBML_DOT(SBML_DOT__peg_._634 | -
rxn01995_c: (S)-Methylmalonyl-CoA hydrolase | H2O + D-methylmalonyl-CoA ⇌ CoA + H+ + Methylmalonate | cytosol | 3.1.2.17 | 1613__SBML_DOT(SBML_DOT__peg_._1374 | -
rxn00741_c: 2-Hydroxybutyrate:NAD+ oxidoreductase | NAD + 2-Hydroxybutyrate ⇌ NADH + H+ + 2-Oxobutyrate | cytosol | 1.1.1.27 | 1613__SBML_DOT(SBML_DOT__peg_._17 or 1613__SBML_DOT(SBML_DOT__peg_._305 or 1613__SBML_DOT(SBML_DOT__peg_._367 | -
rxn04794_c: propanoyl-CoA:formate C-propanoyltransferase | CoA + 2-Oxobutyrate → Formate + Propionyl-CoA | cytosol | 2.3.1.-, 2.3.1.54 | - | -

Genes: 1613__SBML_DOT, SBML_DOT__peg_._847, SBML_DOT__peg_._634, SBML_DOT__peg_._661, SBML_DOT__peg_._1853, SBML_DOT__peg_._1374, SBML_DOT__peg_._17, SBML_DOT__peg_._305, SBML_DOT__peg_._367